Lipopolysaccharide biosynthesis in Escherichia coli O85:H1
Subsystem of Escherichia_coli_O85:H1_strain_03-3638_SEED_model (emmamglass/reconstructor), a genome-scale metabolic model of Escherichia coli O85:H1. It holds 18 reactions and 13 genes.
The model file names no subsystems; reactions are grouped by the subsystem or pathway that their identifiers have in BiGG, VMH, KEGG or MetaCyc, so a group may be only a fragment of its pathway.

- H2O + Phosphoenolpyruvate + D-Arabinose5-phosphate => Phosphate + 3-Deoxy-D-manno-octulosonate8-phosphate in the cytosol_0. phosphoenolpyruvate D arabinose 5 phosphate C 1 carboxyvinyltransferase phosphate hydrolysing 2 carboxy 2 oxoethyl forming (EC 2.5.1.55, 4.1.2.16), encoded by fig|2848143.3.peg.777.
- H2O + 3-Deoxy-D-manno-octulosonate8-phosphate => Phosphate + KDO in the cytosol_0. 3-Deoxy-D-manno-octulosonate-8-phosphate 8-phosphohydrolase (EC 3.1.3.45), encoded by fig|2848143.3.peg.3537.
- CTP + KDO => PPi + H+ + CMP-KDO in the cytosol_0. CTP:3-deoxy-D-manno-octulosonate cytidylyltransferase (EC 2.7.7.38), encoded by fig|2848143.3.peg.1116 or fig|2848143.3.peg.1880.
- Lipid IV(A) + CMP-KDO => CMP + H+ + KDO-lipid IV(A) in the cytosol_0. CMP 3 deoxy D manno oct 2 ulosonate lipid IVA 3 deoxy D manno oct 2 ulosonate transferase (EC 2.4.99.12), encoded by unknown gene.
- KDO-lipid IV(A) + CMP-KDO => CMP + kdo2-lipid iva + H+ in the cytosol_0. CMP 3 deoxy D manno oct 2 ulosonate KDO lipid IVA 3 deoxy D manno oct 2 ulosonate transferase (EC 2.4.99.13), encoded by unknown gene.
- kdo2-lipid iva + Dodecanoyl-ACP => Lauroyl-KDO2-lipid IV(A) + ACP in the cytosol_0. Endotoxin Synthesis (lauroyl transferase) (EC 2.3.1.-, 2.3.1.241), encoded by fig|2848143.3.peg.993.
- Lauroyl-KDO2-lipid IV(A) + Myristoyl-ACP => kdo2-lipid a + ACP in the cytosol_0. Endotoxin Synthesis (myristoyl transferase) (EC 2.3.1.-), encoded by unknown gene.
- UDP-N-acetylglucosamine + H+ + HMA => UDP-3-O-(beta-hydroxymyristoyl)-N-acetylglucosamine + ACP in the cytosol_0. 3 Hydroxytetradecanoly acyl carrier protein UDP N acetyl glucosamine 3 O 3 hydroxytetradecanoyltransferase (EC 2.3.1.129), encoded by fig|2848143.3.peg.1874.
- H2O + UDP-3-O-(beta-hydroxymyristoyl)-N-acetylglucosamine <=> Acetate + UDP-3-O-(beta-hydroxymyristoyl)-D-glucosamine in the cytosol_0. UDP 3 O 3R 3 hydroxymyristoyl N acetylglucosamine amidohydrolase (EC 3.5.1.108), encoded by fig|2848143.3.peg.1967.
- UDP-3-O-(beta-hydroxymyristoyl)-D-glucosamine + HMA => UDP-2,3-bis(3-hydroxytetradecanoyl)glucosamine + ACP in the cytosol_0. 3R 3 hydroxymyristoyl acyl carrier protein UDP 3 O 3R 3 hydroxymyristoyl alpha D glucosamine N acetyltransferase (EC 2.3.1.191), encoded by fig|2848143.3.peg.1876.
- UDP-2,3-bis(3-hydroxytetradecanoyl)glucosamine + Lipid X <=> UDP + Lipid A disaccharide in the cytosol_0. UDP 2 3 bis3 hydroxytetradecanoylglucosamine 2 3 bis 3 hydroxytetradecanoyl alpha D glucosaminyl 1 phosphate 2 3 bis3 hydroxytetradecanoyl glucosaminyltransferase (EC 2.4.1.182), encoded by fig|2848143.3.peg.1873.
- ATP + Lipid A disaccharide <=> ADP + H+ + Lipid IV(A) in the cytosol_0. ATP 2 3 2 3 tetrakis3 hydroxytetradecanoyl D glucosaminyl beta D 1 6 glucosaminyl alpha phosphate 4 O phosphotransferase (EC 2.7.1.130), encoded by fig|2848143.3.peg.1119.
- H2O + UDP-2,3-bis(3-hydroxytetradecanoyl)glucosamine => 2 H+ + UMP + Lipid X in the cytosol_0. UDP 2 3 bis3R 3 hydroxymyristoyl alpha D glucosamine 2 3 bis3R 3 hydroxymyristoyl beta D glucosaminyl 1 phosphate phosphohydrolase (EC 3.6.1.54), encoded by fig|2848143.3.peg.1476.
- Sedoheptulose7-phosphate => D-Glycero-D-manno-heptose7-phosphate in the cytosol_0. D glycero beta D manno heptose 7 phosphate aldose ketose isomerase (EC 5.3.1.28), encoded by unknown gene.
- ATP + D-Glycero-D-manno-heptose7-phosphate => H+ + ADP + D-Glycero-D-manno-heptose1-7-bisphosphate in the cytosol_0. ATP D glycero beta D manno heptose 7 phosphate 1 phosphotransferase (EC 2.7.1.167), encoded by unknown gene.
- D-Glycero-D-manno-heptose1-7-bisphosphate + H2O => Phosphate + D-Glycero-D-manno-heptose1-phosphate in the cytosol_0. D glycero beta D manno heptose 1 7 bisphosphate 7 phosphohydrolase (EC 3.1.3.82), encoded by unknown gene.
- ATP + D-Glycero-D-manno-heptose1-phosphate => ADP-D-glycero-D-manno-heptose + PPi in the cytosol_0. ATP D glycero beta D manno heptose 1 phosphate adenylyltransferase (EC 2.7.7.70), encoded by unknown gene.
- ADP-D-glycero-D-manno-heptose <=> ADP-L-glycero-D-manno-heptose in the cytosol_0. ADP-D-glycero-D-manno-heptose 6-epimerase (EC 5.1.3.20), encoded by fig|2848143.3.peg.3080 or fig|2848143.3.peg.2186.

Genes: fig|2848143.3.peg.1119, fig|2848143.3.peg.777, fig|2848143.3.peg.3537, fig|2848143.3.peg.1873, fig|2848143.3.peg.1876, fig|2848143.3.peg.1967, fig|2848143.3.peg.1116, fig|2848143.3.peg.1880, fig|2848143.3.peg.993, fig|2848143.3.peg.1874, fig|2848143.3.peg.1476, fig|2848143.3.peg.3080, fig|2848143.3.peg.2186